Pentose phosphate pathway in Homo sapiens
Subsystem of blankName (saracardoso/Metabolic_Models), a genome-scale metabolic model of Homo sapiens. It holds 29 reactions and 29 genes.

1. MAR04351, EC 5.3.1.6
   ribose-5-phosphate <=> ribulose-5-phosphate  (endoplasmic reticulum)
   Genes: RPIA
   Evidence: PMID 14690456, 14988808, 15234337, 2843500

2. MAR04354, EC 5.4.2.2, 5.4.2.7
   ribose-1-phosphate <=> ribose-5-phosphate  (cytosol)
   Genes: PGM1 or PGM2
   Evidence: PMID 14953458, 3023765, 5769188, 8050998

3. MAR04052, EC 2.7.6.1
   ATP + ribose-5-phosphate => AMP + H+ + PRPP  (cytosol)
   Genes: PRPS2 or PRPS1 or PRPS1L1
   Evidence: PMID 11101685, 7572345

4. MAR04350, EC 2.7.1.15
   ADP + H+ + ribose-5-phosphate <=> ATP + ribose  (cytosol)
   Genes: BABAM2 or RBKS
   Evidence: PMID 13295274, 17618002

5. MAR04841, EC 1.2.1.5
   H+ + NADH + ribose <=> NAD+ + ribitol  (cytosol)
   Genes: ALDH3B1 or ALDH3A1 or ALDH3B2 or ALDH1A3
   Evidence: PMID 15234337

6. MAR04352, EC 5.3.1.6
   ribose-5-phosphate <=> ribulose-5-phosphate  (cytosol)
   Genes: RPIA
   Evidence: PMID 14690456, 14988808, 15234337, 2843500

7. Ribulose 5-Phosphate 3-Epimerase, EC 5.1.3.1
   2 ribulose-5-phosphate <=> 2 D-xylulose-5-phosphate  (cytosol)
   Genes: RPE
   Evidence: PMID 4382012, 13575411

8. MAR04404, EC 2.2.1.1
   D-xylulose-5-phosphate + erythrose-4-phosphate <=> fructose-6-phosphate + GAP  (cytosol)
   Genes: TKTL1 or TKTL2 or TKT
   Evidence: PMID 234468, 2495942, 2843500, 3089282, 5141430, 7115375, 7154948, 9924800

9. MAR04565, EC 2.2.1.2
   GAP + sedoheptulose-7-phosphate <=> erythrose-4-phosphate + fructose-6-phosphate  (cytosol)
   Genes: TALDO1
   Evidence: PMID 8549825

10. MAR04501, EC 2.2.1.1
   D-xylulose-5-phosphate + ribose-5-phosphate <=> GAP + sedoheptulose-7-phosphate  (cytosol)
   Genes: TKTL1 or TKTL2 or TKT
   Evidence: PMID 13385248, 2495942

11. MAR04568, EC 2.7.1.11
   H+ + sedoheptulose-1,7-bisphosphate + UDP <=> sedoheptulose-7-phosphate + UTP  (cytosol)
   Genes: PFKP or PFKL or PFKM
   Evidence: PMID 11945275

12. MAR04477, EC 5.1.3.1
   D-xylulose-5-phosphate => ribulose-5-phosphate  (cytosol)
   Genes: RPE or RPEL1
   Evidence: PMID 15234337, 234468, 2843500 Closed in the default model.

13. MAR04567, EC 2.7.1.11
   ADP + H+ + sedoheptulose-1,7-bisphosphate => ATP + sedoheptulose-7-phosphate  (cytosol)
   Genes: PFKP or PFKL or PFKM
   Evidence: PMID 4084320, 4272358 Closed in the default model.

14. MAR04710, EC 5.4.2.7
   2-deoxy-D-ribose-1-phosphate <=> 2-deoxy-D-ribose-5-phosphate  (cytosol)
   Genes: PGM2 or ST20
   Evidence: PMID 3023765

15. MAR04398, EC 4.1.2.4
   2-deoxy-D-ribose-5-phosphate => acetaldehyde + GAP  (cytosol)
   Genes: DERA
   Evidence: PMID 4989681, 9226884 Closed in the default model.

16. MAR08074, EC 2.7.1.15
   ATP + deoxyribose => 2-deoxy-D-ribose-5-phosphate + ADP + H+  (cytosol)
   Genes: BABAM2 or RBKS

17. L-Arabinitol 4-Dehydrogenase, EC 3.1.1.4
   NAD+ + D-Arabitol <=> H+ + L-xylulose + NADH  (cytosol)
   Evidence: PMID 16435225

18. Hydrolysis of Glycylphenylalanine
   H2O + Glycyl-Phenylalanine => glycine + phenylalanine  (cytosol) Closed in the default model.

19. MAR04304, EC 1.1.1.49
   glucose-6-phosphate + NADP+ => glucono-1,5-lactone-6-phosphate + H+ + NADPH  (endoplasmic reticulum)
   Genes: G6PD
   Evidence: PMID 15774558, 16756494, 2753047, 4169027

20. MAR04623, EC 3.1.1.31
   glucono-1,5-lactone-6-phosphate + H2O => 6-phospho-D-gluconate + H+  (endoplasmic reticulum)
   Genes: H6PD or PGLS
   Evidence: PMID 3858849, 3932573, 6852020, 971315

21. MAR04473, EC 1.1.1.44
   6-phospho-D-gluconate + NADP+ => CO2 + NADPH + ribulose-5-phosphate  (endoplasmic reticulum)
   Genes: PGD
   Evidence: PMID 12398160, 1504088, 15558954, 16756494, 2753047, 3943305, 6212636, 7194116, 7225115, 7623792

22. MAR08653, EC 3.1.1.31
   glucono-1,5-lactone-6-phosphate + H+ + NADH <=> glucose-6-phosphate + NAD+  (endoplasmic reticulum)
   Genes: H6PD or PGLS

23. MAR04306, EC 1.1.1.49
   glucono-1,5-lactone-6-phosphate + H+ + NADPH <=> glucose-6-phosphate + NADP+  (cytosol)
   Genes: G6PD
   Evidence: PMID 15774558, 16756494, 2753047, 4169027

24. Glucose 6-Phosphate Dehydrogenase
   3 glucose-6-phosphate + 3 NADP+ => 3 glucono-1,5-lactone-6-phosphate + 3 H+ + 3 NADPH  (cytosol)
   Genes: G6PD
   Evidence: PMID 4382012, 13575411

25. MAR04625, EC 3.1.1.31
   glucono-1,5-lactone-6-phosphate + H2O => 6-phospho-D-gluconate + H+  (cytosol)
   Genes: H6PD or PGLS
   Evidence: PMID 3858849, 3932573, 6852020, 971315

26. MAR04474, EC 1.1.1.44
   6-phospho-D-gluconate + NADP+ => CO2 + NADPH + ribulose-5-phosphate  (cytosol)
   Genes: PGD
   Evidence: PMID 12398160, 1504088, 15558954, 16756494, 2753047, 3943305, 6212636, 7194116, 7225115, 7623792

27. MAR04476, EC 2.3.1.57
   6-phospho-D-gluconate + ADP + H+ <=> ATP + D-gluconic acid  (cytosol)
   Genes: SAT1 or SAT2
   Evidence: PMID 10978316

28. Phosphogluconate Dehydrogenase, EC 1.1.1.44
   3 6-phospho-D-gluconate + 3 NADP+ => 3 CO2 + 3 NADPH + 3 ribulose-5-phosphate  (cytosol)
   Genes: PGD
   Evidence: PMID 4382012, 13575411

29. 6-Phosphogluconolactonase, EC 3.1.1.31
   3 glucono-1,5-lactone-6-phosphate + 3 H2O => 3 6-phospho-D-gluconate + 3 H+  (cytosol)
   Genes: PGLS
   Evidence: PMID 4382012, 13575411